One subsystem of GCF_964251955.1 (pascalaldo/bigg_models_data), a genome-scale metabolic model of an organism or community that the file does not name: 3 reactions and 3 genes.
The model file names no subsystems; reactions are grouped by the subsystem or pathway that their identifiers have in BiGG, VMH, KEGG or MetaCyc, so a group may be only a fragment of its pathway.

1. Myo-inositol 1-phosphatase
   H2O + 1D-myo-Inositol 1-phosphate → Myo-Inositol + Phosphate  (cytosol)
   Genes: CLOINNGCF_964251955_06945

2. UDP-N-acetylglucosamine diphosphorylase
   N-Acetyl-D-glucosamine 1-phosphate + UTP + H+ → Diphosphate + UDP-N-acetyl-D-glucosamine  (cytosol)
   Genes: CLOINNGCF_964251955_04620

3. UDP-N-acetylglucosamine 1-carboxyvinyltransferase
   Phosphoenolpyruvate + UDP-N-acetyl-D-glucosamine → Phosphate + UDP-N-acetyl-3-O-(1-carboxyvinyl)-D-glucosamine  (cytosol)
   Genes: CLOINNGCF_964251955_21865

Subsystem: Cell Wall/Membrane/Envelope Metabolism